Pathway: Phenylalanine, tyrosine and tryptophan biosynthesis - Acinetobacter sp. TGL-Y2
KEGG pathway acv00400
Organism: Acinetobacter sp. TGL-Y2 (Prokaryotes > Bacteria > other Gammaproteobacteria > Acinetobacter)
The steps and any description are KEGG's general ones. This genome's genes are matched to them by orthology.
Class: Metabolism > Amino acid metabolism

Shikimate pathway, phosphoenolpyruvate + erythrose-4P => chorismate (module M00022, complete in this genome)
1. Phosphoenolpyruvate + D-Erythrose 4-phosphate => 2-Dehydro-3-deoxy-D-arabino-heptonate 7-phosphate. Phosphoenolpyruvate + D-Erythrose 4-phosphate + H2O <=> 2-Dehydro-3-deoxy-D-arabino-heptonate 7-phosphate + Orthophosphate (R01826, EC 2.5.1.54). Catalysed by 3-deoxy-7-phosphoheptulonate synthase: AMD27_07275, AMD27_08090.
2. 2-Dehydro-3-deoxy-D-arabino-heptonate 7-phosphate => 3-Dehydroquinate. 2-Dehydro-3-deoxy-D-arabino-heptonate 7-phosphate <=> 3-Dehydroquinate + Orthophosphate (R03083, EC 4.2.3.4). Catalysed by 3-dehydroquinate synthase: AMD27_14610.
3. 3-Dehydroquinate <=> 3-Dehydroshikimate. 3-Dehydroquinate <=> 3-Dehydroshikimate + H2O (R03084, EC 4.2.1.10). Catalysed by 3-dehydroquinate dehydratase II: AMD27_08590.
4. 3-Dehydroshikimate <=> Shikimate. Shikimate + NADP+ <=> 3-Dehydroshikimate + NADPH + H+ (R02413, EC 1.1.1.25). Catalysed by shikimate dehydrogenase: AMD27_14230.
5. Shikimate => Shikimate 3-phosphate. ATP + Shikimate <=> ADP + Shikimate 3-phosphate (R02412, EC 2.7.1.71). Catalysed by shikimate kinase: aroK (AMD27_14615).
6. Shikimate 3-phosphate <=> 5-O-(1-Carboxyvinyl)-3-phosphoshikimate. Phosphoenolpyruvate + Shikimate 3-phosphate <=> Orthophosphate + 5-O-(1-Carboxyvinyl)-3-phosphoshikimate (R03460, EC 2.5.1.19). Catalysed by cyclohexadieny/prephenate dehydrogenase / 3-phosphoshikimate 1-carboxyvinyltransferase: AMD27_05280.
7. 5-O-(1-Carboxyvinyl)-3-phosphoshikimate => Chorismate. 5-O-(1-Carboxyvinyl)-3-phosphoshikimate <=> Chorismate + Orthophosphate (R01714, EC 4.2.3.5). Catalysed by chorismate synthase: AMD27_08670.

Tryptophan biosynthesis, chorismate => tryptophan (module M00023, complete in this genome)
1. Chorismate => Anthranilate. Chorismate + Ammonia <=> Anthranilate + Pyruvate + H2O (R00985, EC 4.1.3.27). Catalysed by anthranilate synthase component I: AMD27_01175; anthranilate synthase component II: AMD27_11270. Alternatively: Chorismate + L-Glutamine <=> Anthranilate + Pyruvate + L-Glutamate (R00986, EC 4.1.3.27). Catalysed by anthranilate synthase component I: AMD27_01175; anthranilate synthase component II: AMD27_11270.
2. Anthranilate <=> N-(5-Phospho-D-ribosyl)anthranilate. N-(5-Phospho-D-ribosyl)anthranilate + Diphosphate <=> Anthranilate + 5-Phospho-alpha-D-ribose 1-diphosphate (R01073, EC 2.4.2.18). Catalysed by anthranilate phosphoribosyltransferase: trpD (AMD27_11275).
3. N-(5-Phospho-D-ribosyl)anthranilate <=> 1-(2-Carboxyphenylamino)-1-deoxy-D-ribulose 5-phosphate (R03509, EC 5.3.1.24). Catalysed by phosphoribosylanthranilate isomerase: AMD27_12845.
4. 1-(2-Carboxyphenylamino)-1-deoxy-D-ribulose 5-phosphate <=> Indoleglycerol phosphate. 1-(2-Carboxyphenylamino)-1-deoxy-D-ribulose 5-phosphate <=> Indoleglycerol phosphate + CO2 + H2O (R03508, EC 4.1.1.48). Catalysed by indole-3-glycerol phosphate synthase: AMD27_11280.
5. Indoleglycerol phosphate <=> L-Tryptophan. L-Serine + Indoleglycerol phosphate <=> L-Tryptophan + D-Glyceraldehyde 3-phosphate + H2O (R02722, EC 4.2.1.20). Catalysed by tryptophan synthase alpha chain: AMD27_03170; tryptophan synthase beta chain: AMD27_12840.

Phenylalanine biosynthesis, chorismate => phenylpyruvate => phenylalanine (module M00024, complete in this genome)
1. Chorismate <=> Prephenate (R01715, EC 5.4.99.5). Catalysed by chorismate mutase / prephenate dehydratase: AMD27_05275.
2. Prephenate => Phenylpyruvate. Prephenate <=> Phenylpyruvate + H2O + CO2 (R01373, EC 4.2.1.51). Catalysed by chorismate mutase / prephenate dehydratase: AMD27_05275.
3. Phenylpyruvate <=> L-Phenylalanine. L-Phenylalanine + 2-Oxoglutarate <=> Phenylpyruvate + L-Glutamate (R00694, EC 2.6.1.1, 2.6.1.57, 2.6.1.9). Catalysed by aspartate aminotransferase: AMD27_05965; histidinol-phosphate aminotransferase: AMD27_03345; aromatic-amino-acid transaminase: AMD27_08105.

Tyrosine biosynthesis, chorismate => arogenate => tyrosine (module M00040, complete in this genome)
1. Chorismate <=> Prephenate. Reaction R01715 (AMD27_05275), as in step 1 of module M00024.
2. Prephenate => L-Arogenate. Oxaloacetate + L-Arogenate <=> L-Aspartate + Prephenate (R01731, EC 2.6.1.57). Catalysed by aromatic-amino-acid transaminase: AMD27_08105.
3. L-Arogenate => L-Tyrosine. L-Arogenate + NAD+ <=> L-Tyrosine + CO2 + NADH + H+ (R00732, EC 1.3.1.43). Catalysed by cyclohexadieny/prephenate dehydrogenase / 3-phosphoshikimate 1-carboxyvinyltransferase: AMD27_05280.

Tyrosine biosynthesis, chorismate => HPP => tyrosine (module M00025, partly present)
1. Chorismate <=> Prephenate. Reaction R01715 (AMD27_05275), as in step 1 of module M00024.
2. Prephenate <=> 3-(4-Hydroxyphenyl)pyruvate. Prephenate + NAD+ <=> 3-(4-Hydroxyphenyl)pyruvate + CO2 + NADH + H+ (R01728, EC 1.3.1.12). Catalysed by cyclohexadieny/prephenate dehydrogenase / 3-phosphoshikimate 1-carboxyvinyltransferase: AMD27_05280.
3. 3-(4-Hydroxyphenyl)pyruvate <=> L-Tyrosine. L-Tyrosine + 2-Oxoglutarate <=> 3-(4-Hydroxyphenyl)pyruvate + L-Glutamate (R00734, EC 2.6.1.1, 2.6.1.57, 2.6.1.9). Catalysed by aspartate aminotransferase: AMD27_05965; histidinol-phosphate aminotransferase: AMD27_03345; aromatic-amino-acid transaminase: AMD27_08105.

Further reactions
  L-Arogenate => L-Phenylalanine. L-Arogenate <=> L-Phenylalanine + H2O + CO2 (R00691, EC 4.2.1.51). Catalysed by chorismate mutase / prephenate dehydratase: AMD27_05275.
  Indoleglycerol phosphate <=> Indole. Indoleglycerol phosphate <=> Indole + D-Glyceraldehyde 3-phosphate (R02340, EC 4.2.1.20). Catalysed by tryptophan synthase alpha chain: AMD27_03170; tryptophan synthase beta chain: AMD27_12840.
  Indole => L-Tryptophan. L-Serine + Indole <=> L-Tryptophan + H2O (R00674, EC 4.2.1.20). Catalysed by tryptophan synthase alpha chain: AMD27_03170; tryptophan synthase beta chain: AMD27_12840.

Modules complete in this genome
  Shikimate pathway, phosphoenolpyruvate + erythrose-4P => chorismate (M00022)
  Tryptophan biosynthesis, chorismate => tryptophan (M00023)
  Phenylalanine biosynthesis, chorismate => phenylpyruvate => phenylalanine (M00024)
  Tyrosine biosynthesis, chorismate => arogenate => tyrosine (M00040)
